Inorganic Ion Transport and Metabolism in Aliivibrio wodanis
Subsystem of KBase model GCF_000953695.1, a genome-scale metabolic model of Aliivibrio wodanis. It holds 8 reactions and 16 genes.
The model file names no subsystems; reactions are grouped by the subsystem or pathway that their identifiers have in BiGG, VMH, KEGG or MetaCyc, so a group may be only a fragment of its pathway.

1. nitrite transport in via proton symport, reversible (rxn05625_c0)
   H+ [extracellular space] + Nitrite [extracellular space] <=> H+ [cytosol] + Nitrite [cytosol]
   Genes: AWOD_RS18595

2. Cadmium-translocating P-type ATPase (rxn05516_c0), EC 3.6.3.3, 3.6.3.46, 3.A.3.-.-
   H2O [cytosol] + ATP [cytosol] + Cd2+ [cytosol] => ADP [cytosol] + Phosphate [cytosol] + H+ [cytosol] + Cd2+ [extracellular space]
   Genes: zntA [AWOD_RS08300]

3. iron (II) transport via ABC system (rxn05555_c0)
   H2O [cytosol] + ATP [cytosol] + Fe2+ [extracellular space] => ADP [cytosol] + Phosphate [cytosol] + H+ [cytosol] + Fe2+ [cytosol]
   Genes: AWOD_RS04210

4. phosphate-transporting ATPase (rxn05145_c0), EC 3.6.3.27, 3.A.1.7.-, 7.3.2.1
   H2O [cytosol] + ATP [cytosol] + Phosphate [extracellular space] <=> ADP [cytosol] + 2 Phosphate [cytosol] + H+ [cytosol]
   Genes: pstA [AWOD_RS10820] and AWOD_RS10830 and pstB [AWOD_RS10815] and AWOD_RS10825 and AWOD_RS08855 and pstA [AWOD_RS08850] and AWOD_RS08840 and pstC [AWOD_RS08845]

5. zinc transport via ABC system (rxn05150_c0), EC 3.A.1.15.-, 7.2.2.s
   H2O [cytosol] + ATP [cytosol] + Zn2+ [extracellular space] => ADP [cytosol] + Phosphate [cytosol] + Zn2+ [cytosol] + H+ [cytosol]
   Genes: AWOD_RS07905 and AWOD_RS04185 and AWOD_RS07900 and AWOD_RS04190 and AWOD_RS04180

6. sulfate-transporting ATPase (rxn05153_c0), EC 3.6.3.25
   H2O [cytosol] + ATP [cytosol] + Sulfate [extracellular space] => ADP [cytosol] + Phosphate [cytosol] + Sulfate [cytosol] + H+ [cytosol]
   Genes: AWOD_RS10395

7. ATP phosphohydrolase (ferric-ion-transporting) (rxn05195_c0), EC 3.6.3.30, 7.2.2.e
   H2O [cytosol] + ATP [cytosol] + fe3 [extracellular space] => ADP [cytosol] + Phosphate [cytosol] + H+ [cytosol] + fe3 [cytosol]

8. Mercury (Hg+2) ABC transporter (rxn10343_c0)
   H2O [cytosol] + ATP [cytosol] + Hg2+ [cytosol] => ADP [cytosol] + Phosphate [cytosol] + H+ [cytosol] + Hg2+ [extracellular space]
   Genes: zntA [AWOD_RS08300]